Citric acid cycle in Eubacterium sp 14 2
Subsystem of AGORA2 Eubacterium sp 14 2, a genome-scale metabolic model of Eubacterium sp 14 2, version 2.01. It holds 5 reactions and 5 genes.

1. fumarate reductase (FRD3), EC 1.3.99.1
   2-Demethylmenaquinol 8 + Fumarate -> 2-Demethylmenaquinone 8 + Succinate  (cytosol)

2. fumarate reductase (FRD7), EC 1.3.99.1
   Fumarate + Ubiquinol-8 -> Ubiquinone-8 + Succinate  (cytosol)

3. Fumarase (FUM), EC 4.2.1.2
   Fumarate + Water <-> L-malate  (cytosol)
   Genes: C805_RS23670 or C805_RS23665

4. Oxaloacetate synthase, reversible (OAASr), EC 2.3.3.1, 2.3.3.3, 4.1.3.7
   Citrate + Coenzyme A + proton <-> Acetyl-CoA + Water + Oxaloacetate  (cytosol)
   Genes: C805_RS16160 or C805_RS0106585

5. phosphoenolpyruvate carboxykinase (PPCKr), EC 4.1.1.49
   ATP + Oxaloacetate <-> ADP + Carbon dioxide + Phosphoenolpyruvate  (cytosol)
   Genes: C805_RS16150